temp_beforeGIMME (diCenzo-Lab/011_2023_Soybean_FBA): genome-scale metabolic model of an organism or community that the file does not name
File temp_beforeGIMME.mat in the GitHub repository diCenzo-Lab/011_2023_Soybean_FBA.

The model has 4061 reactions, 3071 metabolites and 9841 genes. Metabolites by compartment: cytosol 1807, compartment p 749, mitochondrion 247, compartment x 174, extracellular space 94.
The model file names no subsystems; reactions are grouped by the subsystem or pathway that their identifiers have in BiGG, VMH, KEGG or MetaCyc, so a group may be only a fragment of its pathway.

Subsystems (reactions, genes):
- Reactions with no subsystem: 2411, 8792
- Transport: 891, 173
- bja00230: 47, 42
- bja00240: 36, 31
- bja00330: 34, 37
- bja00061: 32, 35
- bja00564: 29, 21
- bja00071: 26, 45
- bja00400: 23, 32
- bja00190: 21, 56
- bja00350: 19, 15
- bja00520: 19, 25
- bja00280: 18, 49
- bja00290: 18, 29
- bja00680: 18, 58
- bja00750: 18, 8
- bja00910: 18, 69
- bja00760: 18, 14
- bja00360: 16, 37
- bja00340: 16, 15
- Exchange and demand reactions: 15, 0
- bja00790: 15, 9
- bja00620: 14, 21
- bja00630: 14, 24
- bja00270: 13, 14
- bja00540: 13, 8
- bja00770: 13, 29
- bja00710: 13, 25
- bja00640: 12, 21
- bja00860: 12, 11
- bja00250: 11, 14
- bja00670: 11, 8
- bja00550: 11, 14
- bja00480: 10, 18
- bja00040: 10, 7
- bja00030: 10, 21
- bja00650: 9, 14
- bja00920: 9, 17
- bja00740: 9, 6
- bja00500: 9, 7
- bja00010: 8, 24
- bja00260: 8, 18
- bja00051: 7, 3
- bja00300: 7, 19
- bja00052: 6, 4
- bja00410: 5, 16
- bja00020: 5, 14
- bja00561: 5, 9
- OF: 5, 22
- bja00053: 5, 8
- bja00270 bja00300: 3, 4
- bja00052 bja00500 bja00520: 3, 5
- bja00473: 2, 2
- bja00030 bja00051: 2, 6
- bja00410 bja00770: 2, 5
- bja00310 bja00380 bja00650: 2, 7
- bja00330 bja00910: 2, 6
- bja00630 bja00640: 2, 4
- bja00350 bja00650: 2, 2
- bja00072 bja00280 bja00310 bja00380 bja00620 bja00630 bja00640 bja00650: 1, 12
- bja00290 bja00650: 1, 6
- bja00310: 1, 4
- bja00670 bja00680: 1, 1
- bja00330 bja00471 bja00910: 1, 2
- bja00471: 1, 1
- bja00630 bja00680: 1, 3
- bja00280 bja00650: 1, 3
- bja00620 bja00630 bja00680 bja00710: 1, 1
- bja00720: 1, 1
- bja00030 bja00051 bja00680: 1, 2
- bja00030 bja00500 bja00520: 1, 1
- bja00680 bja00710 bja00720: 1, 1
- bja00020 bja00620 bja00710: 1, 1
- bja00230 bja00620 bja00710: 1, 1
- bja00040 bja00710: 1, 2
- bja00780: 1, 0
- bja00051  bja00710: 1, 1
- bja00290 bja00770: 1, 3

Biomass reaction Leave_R_BiomassShoot: 51.02 Leave_4-AMINO-BUTYRATE [cytosol] + 47.1185 Leave_5-OXOPROLINE [cytosol] + 236.604 Leave_ALPHA-D-GALACTOSE [cytosol] + 3.08008 Leave_ATP [cytosol] + 425.763 Leave_BETA-D-FRUCTOSE [cytosol] + 1260.91 Leave_CELLULOSE [cytosol] + 3.69333 Leave_CHLOROPHYLL-A [compartment p] + 1.9835 Leave_CHLOROPHYLL-B [compartment p] + 30.4641 Leave_CIT [cytosol] + 299.402 Leave_CONIFERYL-ALCOHOL [cytosol] + 28.2815 Leave_COUMARYL-ALCOHOL [cytosol] + 308.719 Leave_CPD-12513 [cytosol] + 22.6446 Leave_CPD-13118 [cytosol] + 3.08008 Leave_CTP [cytosol] + 68.9428 Leave_CYS [cytosol] + 56.2047 Leave_Charged-ALA-tRNAs [cytosol] + 1.42096 Leave_Charged-ASN-tRNAs [cytosol] + 47.4732 Leave_Charged-ASP-tRNAs [cytosol] + 3.72157 Leave_Charged-CYS-tRNAs [cytosol] + 338.039 Leave_Charged-GLN-tRNAs [cytosol] + 41.4302 Leave_Charged-GLT-tRNAs [cytosol] + 56.5628 Leave_Charged-GLY-tRNAs [cytosol] + 27.4 Leave_Charged-ILE-tRNAs [cytosol] + 42.7414 Leave_Charged-LEU-tRNAs [cytosol] + 218.859 Leave_Charged-LYS-tRNAs [cytosol] + 16.3076 Leave_Charged-MET-tRNAs [cytosol] + 27.8861 Leave_Charged-PHE-tRNAs [cytosol] + 39.0981 Leave_Charged-PRO-tRNAs [cytosol] + 40.6113 Leave_Charged-SER-tRNAs [cytosol] + 41.3695 Leave_Charged-THR-tRNAs [cytosol] + 0.269929 Leave_Charged-TRP-tRNAs [cytosol] + 27.7579 Leave_Charged-TYR-tRNAs [cytosol] + 38.8247 Leave_Charged-VAL-tRNAs [cytosol] + 7.67867 Leave_DATP [cytosol] + 4.70628 Leave_DCTP [cytosol] + 4.70628 Leave_DGTP [cytosol] + 142.241 Leave_FUM [cytosol] + 81.6171 Leave_GDP-L-GALACTOSE [cytosol] + 71.1853 Leave_GDP-MANNOSE [cytosol] + 40.7659 Leave_GLC [cytosol] + 87.4952 Leave_GLT [cytosol] + 11.4583 Leave_GLY [cytosol] + 3.08008 Leave_GTP [cytosol] + 8.02366 Leave_ILE [cytosol] + 123.136 Leave_L-ALPHA-ALANINE [cytosol] + 63.2835 Leave_L-ASPARTATE [cytosol] + 36.76 Leave_LEU [cytosol] + 38.6362 Leave_LINOLEIC_ACID [cytosol] + 3.45787 Leave_LYS [cytosol] + 70.4515 Leave_MAL [cytosol] + 11.2887 Leave_MET [cytosol] + 27.602 Leave_MYO-INOSITOL [cytosol] + 55.4976 Leave_OLEATE-CPD [cytosol] + 29.7015 Leave_PALMITATE [cytosol] + 7.00907 Leave_PHE [cytosol] + 14.68 Leave_PRO [cytosol] + 20.3671 Leave_PUTRESCINE [cytosol] + 105.998 Leave_RIBOSE-5P [cytosol] + 46.1656 Leave_SER [cytosol] + 38.8274 Leave_SINAPYL-ALCOHOL [cytosol] + 69.3828 Leave_STARCH [compartment p] + 50.4347 Leave_STEARIC_ACID [cytosol] + 3.95329 Leave_SUCROSE [cytosol] + 6.47827 Leave_SUC [cytosol] + 42.0783 Leave_THR [cytosol] + 7.67867 Leave_TTP [cytosol] + 30.9939 Leave_TYR [cytosol] + 852.293 Leave_UDP-D-XYLOSE [cytosol] + 23.1869 Leave_UDP-GLUCOSE [cytosol] + 44.2432 Leave_UDP-L-RHAMNOSE [cytosol] + 3.08008 Leave_UTP [cytosol] + 10.1292 Leave_VAL [cytosol] + 2506.96 Leave_WATER [cytosol] => 56.2047 Leave_ALA-tRNAs [cytosol] + 1.42096 Leave_ASN-tRNAs [cytosol] + 47.4732 Leave_ASP-tRNAs [cytosol] + Leave_BiomassShoot [cytosol] + 3.72157 Leave_CYS-tRNAs [cytosol] + 152.802 Leave_GDP [cytosol] + 338.039 Leave_GLN-tRNAs [cytosol] + 41.4302 Leave_GLT-tRNAs [cytosol] + 56.5628 Leave_GLY-tRNAs [cytosol] + 27.4 Leave_ILE-tRNAs [cytosol] + 42.7414 Leave_LEU-tRNAs [cytosol] + 218.859 Leave_LYS-tRNAs [cytosol] + 16.3076 Leave_MET-tRNAs [cytosol] + 27.8861 Leave_PHE-tRNAs [cytosol] + 37.0902 Leave_PPI [cytosol] + 39.0981 Leave_PRO-tRNAs [cytosol] + 539.077 Leave_PROTON [cytosol] + 40.6113 Leave_SER-tRNAs [cytosol] + 41.3695 Leave_THR-tRNAs [cytosol] + 0.269929 Leave_TRP-tRNAs [cytosol] + 27.7579 Leave_TYR-tRNAs [cytosol] + 919.723 Leave_UDP [cytosol] + 38.8247 Leave_VAL-tRNAs [cytosol]

Biomass reaction Root_R_BiomassRoot: 51.9526 Root_4-AMINO-BUTYRATE + 38.0022 Root_5-OXOPROLINE + 102.342 Root_ALPHA-D-GALACTOSE + 1.89973 Root_ATP + 681.77 Root_BETA-D-FRUCTOSE + 1492.16 Root_CELLULOSE + 25.756 Root_CIT + 354.311 Root_CONIFERYL-ALCOHOL + 33.4682 Root_COUMARYL-ALCOHOL + 41.7734 Root_CYS + 48.6961 Root_Charged-ALA-tRNAs + 0.243643 Root_Charged-ASN-tRNAs + 36.5117 Root_Charged-ASP-tRNAs + 1.88307 Root_Charged-CYS-tRNAs + 25.4945 Root_Charged-GLN-tRNAs + 28.3815 Root_Charged-GLT-tRNAs + 47.9047 Root_Charged-GLY-tRNAs + 26.9478 Root_Charged-ILE-tRNAs + 36.2519 Root_Charged-LEU-tRNAs + 120.018 Root_Charged-LYS-tRNAs + 10.92 Root_Charged-MET-tRNAs + 23.9382 Root_Charged-PHE-tRNAs + 36.7461 Root_Charged-PRO-tRNAs + 35.0128 Root_Charged-SER-tRNAs + 29.8354 Root_Charged-THR-tRNAs + 0.188491 Root_Charged-TRP-tRNAs + 16.0322 Root_Charged-TYR-tRNAs + 37.0417 Root_Charged-VAL-tRNAs + 10.2585 Root_DATP + 6.28749 Root_DCTP + 6.28749 Root_DGTP + 75.8243 Root_FUM + 224.364 Root_GDP-L-GALACTOSE + 60.3337 Root_GDP-MANNOSE + 36.5521 Root_GLC + 82.6808 Root_GLT + 6.15095 Root_GLY + 1.89973 Root_GTP + 8.06783 Root_ILE + 142.759 Root_L-ALPHA-ALANINE + 45.6342 Root_L-ASPARTATE + 20.3365 Root_LEU + 18.2 Root_LINOLEIC_ACID + 6.71812 Root_LYS + 120.057 Root_MAL + 3.45466 Root_MET + 29.7473 Root_MYO-INOSITOL + 29.7473 Root_OLEATE-CPD + 24.8148 Root_PALMITATE + 3.976 Root_PHE + 9.98991 Root_PRO + 73.1291 Root_PUTRESCINE + 152.149 Root_RIBOSE-5P + 50.4591 Root_SER + 45.9482 Root_SINAPYL-ALCOHOL + 30.3845 Root_STEARIC_ACID + 4.43973 Root_SUCROSE + 5.95322 Root_SUC + 40.5179 Root_THR + 10.2585 Root_TTP + 21.3099 Root_TYR + 1066.36 Root_UDP-D-XYLOSE + 23.6161 Root_UDP-GLUCOSE + 250.408 Root_UDP-L-RHAMNOSE + 1.89973 Root_UTP + 12.4967 Root_VAL + 2227.82 Root_WATER => 48.6961 Root_ALA-tRNAs + 0.243643 Root_ASN-tRNAs + 36.5117 Root_ASP-tRNAs + Root_BiomassRoot + 0.899732 Root_CTP + 1.88307 Root_CYS-tRNAs + 284.697 Root_GDP + 25.4945 Root_GLN-tRNAs + 28.3815 Root_GLT-tRNAs + 47.9047 Root_GLY-tRNAs + 26.9478 Root_ILE-tRNAs + 36.2519 Root_LEU-tRNAs + 120.018 Root_LYS-tRNAs + 10.92 Root_MET-tRNAs + 23.9382 Root_PHE-tRNAs + 40.691 Root_PPI + 36.7461 Root_PRO-tRNAs + 1009.88 Root_PROTON + 35.0128 Root_SER-tRNAs + 29.8354 Root_THR-tRNAs + 0.188491 Root_TRP-tRNAs + 16.0322 Root_TYR-tRNAs + 1340.38 Root_UDP + 37.0417 Root_VAL-tRNAs